Pathway: Streptomycin biosynthesis - Streptococcus suis D9 (serotype 7)
KEGG pathway ssq00521
Organism: Streptococcus suis D9 (serotype 7) (Prokaryotes > Bacteria > Bacilli > Streptococcus)
Projected from a reference pathway through KEGG orthologs, so not all of it need apply to this organism.
Class: Metabolism > Biosynthesis of other secondary metabolites

Streptomycin is an aminocyclitol-aminoglycoside antibiotic produced by Streptomyces griseus. Streptomycin consists of aminocyclitol (streptidine), 6-deoxyhexose (streptose), and N-methyl-L-glucosamine moieties, which are formed by independent biosynthetic pathways. All of the moieties are derived from D-glucose. The streptidine moiety is synthesized via myo-inositol, which is then oxidized at C-1 and transaminated to give scyllo-inosamine. After phosphorylation, the compound is transamidinated by arginine. The same procedure is repeated at the C-3 position. The streptose moiety is made from D-glucose via a dTDP-glucose pathway. The exact biosynthetic route for the N-methyl-L-glucosamine moiety is unknown, though the biosynthetic gene cluster have been proposed.

dTDP-L-Rha biosynthesis, Glc-1P => dTDP-L-Rha (module M00793, complete in this genome)
(1) D-Glucose 1-phosphate => dTDP-glucose. dTTP + D-Glucose 1-phosphate <=> Diphosphate + dTDP-glucose (R02328, EC 2.7.7.24). Catalysed by glucose-1-phosphate thymidylyltransferase: rmlA (SSUD9_0691).
(2) dTDP-glucose => dTDP-4-oxo-6-deoxy-D-glucose. dTDP-glucose <=> dTDP-4-oxo-6-deoxy-D-glucose + H2O (R06513, EC 4.2.1.46). Catalysed by dTDP-glucose 4,6-dehydratase: SSUD9_0694.
(3) dTDP-4-oxo-6-deoxy-D-glucose <=> dTDP-4-dehydro-beta-L-rhamnose (R06514, EC 5.1.3.13). Catalysed by dTDP-4-dehydrorhamnose 3,5-epimerase: rmlC (SSUD9_0692).
(4) dTDP-4-dehydro-beta-L-rhamnose => dTDP-L-rhamnose. dTDP-L-rhamnose + NADP+ <=> dTDP-4-dehydro-beta-L-rhamnose + NADPH + H+ (R02777, EC 1.1.1.133). Catalysed by dTDP-4-dehydrorhamnose reductase: rmlD (SSUD9_0695).

Further reactions
* D-Glucose 1-phosphate <=> D-Glucose 6-phosphate (R08639, EC 5.4.2.2). Catalysed by phosphoglucomutase: SSUD9_0860.
* 1D-myo-Inositol 3-phosphate => myo-Inositol. 1D-myo-Inositol 3-phosphate + H2O <=> myo-Inositol + Orthophosphate (R01187, EC 3.1.3.25). Catalysed by myo-inositol-1(or 4)-monophosphatase: SSUD9_1279.
* D-Glucose => D-Glucose 6-phosphate. ATP + D-Glucose <=> ADP + D-Glucose 6-phosphate (R00299, EC 2.7.1.2). Catalysed by glucokinase: glkA1 (SSUD9_0980).

Compounds on the reference map, across all species
D-Glucose; D-Glucose 6-phosphate; D-Glucose 1-phosphate; myo-Inositol; Streptomycin; dTDP-4-dehydro-beta-L-rhamnose; 2,4,6/3,5-Pentahydroxycyclohexanone; dTDP-glucose; Streptidine 6-phosphate; Streptomycin 6-phosphate; 1-Amino-1-deoxy-scyllo-inositol; Dihydrostreptomycin 6-phosphate; 1-Amino-1-deoxy-scyllo-inositol 4-phosphate; 1-Guanidino-1-deoxy-scyllo-inositol 4-phosphate; 1D-1-Guanidino-3-amino-1,3-dideoxy-scyllo-inositol; dTDP-L-rhamnose; dTDP-L-dihydrostreptose; 1D-myo-Inositol 3-phosphate; 1-Guanidino-1-deoxy-scyllo-inositol; 1D-1-Guanidino-1-deoxy-3-dehydro-scyllo-inositol; O-(1->4)-alpha-L-Dihydrostreptosyl-streptidine 6-phosphate; NDP-N-methyl-L-glucosamine; N1-Amidinostreptamine 6-phosphate; dTDP-4-oxo-6-deoxy-D-glucose

Modules complete in this genome
* dTDP-L-Rha biosynthesis, Glc-1P => dTDP-L-Rha (M00793)

Related pathways
* Polyketide sugar unit biosynthesis
